Streptomycin biosynthesis in an organism or community that the file does not name
Subsystem of model_thermofilum_v4 (SophiaSantos/DesignOptimizationMicrobialCommunities), a genome-scale metabolic model of an organism or community that the file does not name. It holds 5 reactions and 2 genes.

reaction | equation | compartment | EC | gene rule | PMID
D-Glucose 1-phosphate <=> D-Glucose 6-phosphate | D-Glucose 1-phosphate <=> D-Glucose 6-phosphate | cytoplasmic | 5.4.2.2, 5.4.2.5 | - | -
D-Glucose 6-phosphate => 1D-myo-Inositol 3-phosphate | D-Glucose 6-phosphate => 1D-myo-Inositol 3-phosphate | cytoplasmic | 5.5.1.4 | N186_RS00310 | -
1D-myo-Inositol 3-phosphate + H2O => myo-Inositol + Orthophosphate | 1D-myo-Inositol 3-phosphate + H2O => myo-Inositol + Orthophosphate | cytoplasmic | 3.1.3.25 | - | -
myo-Inositol + NAD+ <=> 2,4,6/3,5-Pentahydroxycyclohexanone + NADH + H+ | myo-Inositol + NAD+ <=> 2,4,6/3,5-Pentahydroxycyclohexanone + NADH + H+ | cytoplasmic | 1.13.99.1 | - | -
ATP + D-Glucose <=> ADP + D-Glucose 6-phosphate | D-Glucose + ATP <=> ADP + D-Glucose 6-phosphate | cytoplasmic | 2.7.1.2, 2.7.1.1 | N186_RS05865 | -

Genes: N186_RS00310, N186_RS05865